Organism: Cronobacter sakazakii
Category: Metabolite Pathway / Metabolic
Propagated by homology from SMP0653534

Description
The metabolism of 1-Acyl-sn-glycero-3-phosphoethanolamine compounds represents a tightly coordinated sequence of biosynthetic and degradative processes that connect lipid metabolism with central carbon pathways such as glycolysis. The pathway typically begins with the formation of glycerol 3-phosphate, generated through the NADPH-dependent reduction of dihydroxyacetone phosphate (DHAP) by glycerol-3-phosphate dehydrogenase, linking the lipid pathway to glycolytic intermediates. This glycerol 3-phosphate then serves as a foundational scaffold for phospholipid biosynthesis. In the first acylation step, glycerol-3-phosphate acyltransferase transfers an acyl group from a corresponding acyl-CoA (such as lauroyl-, myristoyl-, or palmitoyl-CoA) to the sn-1 position, producing a lysophosphatidic acid (LysoPA) species. A second acyl chain, typically unsaturated, is added at the sn-2 position by 1-acylglycerol-3-phosphate O-acyltransferase, forming a fully acylated phosphatidic acid (PA). This PA is then activated by CDP-diglyceride synthetase using cytidine triphosphate (CTP) to yield CDP-diacylglycerol (CDP-DG), a key intermediate in the biosynthesis of phospholipids. Through the action of phosphatidylserine synthase, L-serine is incorporated to form phosphatidylserine (PS), which is subsequently decarboxylated by phosphatidylserine decarboxylase to produce phosphatidylethanolamine (PE). This PE can then undergo N-acylation of its ethanolamine headgroup, catalyzed by phospholipase A1, which transfers an additional acyl group (often saturated) from an acyl-CoA to form 1-Acyl-sn-glycero-3-phosphoethanolamine (N-acyl-PE). At this point, the N-acyl-PE molecule may function as a membrane-associated signaling or structural lipid. However, it can also be routed back into central metabolism. Glycerophosphoryl diester phosphodiesterase hydrolyzes the compound to yield 1-acyl-sn-glycerol 3-phosphate, ethanolamine, and a proton. The liberated ethanolamine is further catabolized by ethanolamine ammonia-lyase, which converts it into acetaldehyde and ammonia. Acetaldehyde is then oxidized by acetaldehyde dehydrogenase in the presence of NAD⁺ and Coenzyme A to form acetyl-CoA, a core metabolic intermediate that feeds directly into the TCA cycle or glycolysis via the acetyl-CoA.

Pathway: 2-Acyl-sn-glycero-3-phosphoglycerol (N-C14:1) metabolism (SMP0697799)